One subsystem of C_beijerinckii_13821 (DriesClose/Validation-PaRMMoSaHN), a genome-scale metabolic model of an organism or community that the file does not name: 19 reactions and 2 genes.

1. Succinyl-CoA:acetyl-CoA C-acyltransferase, EC 2.3.1.9, 2.3.1.16
   CoA + 3-Oxoadipyl-CoA -> Acetyl-CoA + Succinyl-CoA  (cytosol)
   Genes: EGBHEG_13825 or EGBHEG_24725
   KEGG R00829; MetaNetX MNXR94967

2. acetyl-CoA:propanoyl-CoA 2-C-acetyltransferase, EC 2.3.1.9, 2.3.1.16
   Acetyl-CoA + Propionyl-CoA <-> CoA + 2-Methylacetoacetyl-CoA  (cytosol)
   Genes: EGBHEG_13825 or EGBHEG_24725
   KEGG R00927; MetaNetX MNXR95195

3. butanoyl-CoA:acetyl-CoA C-butanoyltransferase, EC 2.3.1.9, 2.3.1.16
   Acetyl-CoA + Butyryl-CoA <-> CoA + 3-Oxohexanoyl-CoA  (cytosol)
   Genes: EGBHEG_13825 or EGBHEG_24725
   KEGG R01177; MetaNetX MNXR95196

4. Octanoyl-CoA:acetyl-CoA C-acyltransferase, EC 2.3.1.9, 2.3.1.16
   Acetyl-CoA + Octanoyl-CoA <-> CoA + 3-Oxodecanoyl-CoA  (cytosol)
   Genes: EGBHEG_13825 or EGBHEG_24725
   KEGG R03778; MetaNetX MNXR95198

5. myristoyl-CoA:acetylCoA C-myristoyltransferase, EC 2.3.1.9, 2.3.1.16
   Acetyl-CoA + Myristoyl-CoA <-> CoA + 3-Oxopalmitoyl-CoA  (cytosol)
   Genes: EGBHEG_13825 or EGBHEG_24725
   KEGG R03991; MetaNetX MNXR95203

6. Decanoyl-CoA:acetyl-CoA C-acyltransferase, EC 2.3.1.9, 2.3.1.16
   Acetyl-CoA + Decanoyl-CoA <-> CoA + 3-Oxododecanoyl-CoA  (cytosol)
   Genes: EGBHEG_13825 or EGBHEG_24725
   KEGG R04742; MetaNetX MNXR95200

7. Hexanoyl-CoA:acetyl-CoA C-acyltransferase, EC 2.3.1.9, 2.3.1.16
   Acetyl-CoA + Hexanoyl-CoA <-> CoA + 3-Oxooctanoyl-CoA  (cytosol)
   Genes: EGBHEG_13825 or EGBHEG_24725
   KEGG R04747; MetaNetX MNXR109092

8. rxn03796, EC 2.3.1.9, 2.3.1.16
   CoA + Benzoyl acetyl-CoA <-> H+ + Acetyl-CoA + Benzoyl-CoA  (cytosol)
   Genes: EGBHEG_13825 or EGBHEG_24725
   KEGG R05506; MetaNetX MNXR109642

9. Acyl-CoA:acetyl-CoA C-acyltransferase, EC 2.3.1.9, 2.3.1.16
   Acetyl-CoA + Acyl-CoA <-> CoA + 3-Oxoacyl-CoA  (cytosol)
   Genes: EGBHEG_13825 or EGBHEG_24725
   KEGG R00391; MetaNetX MNXR100928

10. Lauroyl-CoA:acetyl-CoA C-acyltransferase, EC 2.3.1.9, 2.3.1.16
   Acetyl-CoA + Lauroyl-CoA <-> CoA + 3-Oxotetradecanoyl-CoA  (cytosol)
   Genes: EGBHEG_13825 or EGBHEG_24725
   KEGG R03858; MetaNetX MNXR95201

11. rxn07681, EC 2.3.1.9, 2.3.1.16
   Acetyl-CoA + OPC6-CoA <-> CoA + 3-Oxo-OPC8-CoA  (cytosol)
   Genes: EGBHEG_13825 or EGBHEG_24725
   KEGG R07891; MetaNetX MNXR111474

12. rxn07685, EC 2.3.1.9, 2.3.1.16
   Acetyl-CoA + OPC4-CoA <-> CoA + 3-Oxo-OPC6-CoA  (cytosol)
   Genes: EGBHEG_13825 or EGBHEG_24725
   KEGG R07895; MetaNetX MNXR111478

13. rxn07689, EC 2.3.1.9, 2.3.1.16
   Acetyl-CoA + (+)-7-Isojasmonic acid CoA <-> CoA + 3-Oxo-OPC4-CoA  (cytosol)
   Genes: EGBHEG_13825 or EGBHEG_24725
   KEGG R07899; MetaNetX MNXR111482

14. rxn07727, EC 2.3.1.9, 2.3.1.16
   Acetyl-CoA + (4Z,7Z,10Z,13Z,16Z,19Z)-Docosahexaenoyl-CoA <-> CoA + (6Z,9Z,12Z,15Z,18Z,21Z)-3-Oxotetracosahexa-6,9,12,15,18,21-enoyl-CoA  (cytosol)
   Genes: EGBHEG_13825 or EGBHEG_24725
   KEGG R07937; MetaNetX MNXR111520

15. rxn07743, EC 2.3.1.9, 2.3.1.16
   Acetyl-CoA + (4Z,7Z,10Z,13Z,16Z)-Docosapentaenoyl-CoA <-> CoA + (6Z,9Z,12Z,15Z,18Z)-3-Oxotetracosapenta-6,9,12,15,18-enoyl-CoA  (cytosol)
   Genes: EGBHEG_13825 or EGBHEG_24725
   KEGG R07953; MetaNetX MNXR111536

16. 7-methyl-3-oxo-6-octenoyl-CoA:acetyl-CoA C-acyltransferase, EC 2.3.1.9, 2.3.1.16
   CoA + 7-Methyl-3-oxo-6-octenoyl-CoA <-> Acetyl-CoA + 5-Methylhex-4-enoyl-CoA  (cytosol)
   Genes: EGBHEG_13825 or EGBHEG_24725
   KEGG R08091; MetaNetX MNXR111670

17. 3-methylcrotonyl-CoA:acetyl-CoA C-acyltransferase, EC 2.3.1.9, 2.3.1.16
   CoA + 5-Methyl-3-oxo-4-hexenoyl-CoA <-> H+ + Acetyl-CoA + Dimethylacryloyl-CoA  (cytosol)
   Genes: EGBHEG_13825 or EGBHEG_24725
   KEGG R08095; MetaNetX MNXR111674

18. acetyl-CoA C-acyltransferase, putative / 3-ketoacyl-CoA thiolase, putative, EC 2.3.1.9, 2.3.1.16
   CoA + 3alpha,7alpha-Dihydroxy-5beta-24-oxocholestanoyl-CoA -> Propionyl-CoA + Chenodeoxyglycocholoyl-CoA  (cytosol)
   Genes: EGBHEG_13825 or EGBHEG_24725

19. 3-ketoacyl-CoA thiolase, EC 2.3.1.9, 2.3.1.16
   CoA + 3-Oxostearoyl-CoA -> H+ + Acetyl-CoA + Palmitoyl-CoA  (cytosol)
   Genes: EGBHEG_13825 or EGBHEG_24725

Genes: EGBHEG_13825, EGBHEG_24725

Subsystem: 10-cis-heptadecenoyl-CoA degradation (yeast)